Metabolic pathways - Viridibacillus arvi (part 7 of 7)
KEGG pathway vij01100
Organism: Viridibacillus arvi (Prokaryotes > Bacteria > Bacilli > Viridibacillus)
Projected from a reference pathway through KEGG orthologs, so not all of it need apply to this organism.

[Further reactions]
Diglucosyldiacylglycerol <=> Glycerophosphoglycoglycerolipid. Phosphatidylglycerol + Diglucosyldiacylglycerol <=> 1,2-Diacyl-sn-glycerol + Glycerophosphoglycoglycerolipid (R05081, EC 2.7.8.20). Catalysed by lipoteichoic acid synthase: JNUCC6_07965.
alpha-Kojibiosyldiacylglycerol <=> Glycerophosphoglycoglycerolipid. Phosphatidylglycerol + alpha-Kojibiosyldiacylglycerol <=> 1,2-Diacyl-sn-glycerol + Glycerophosphoglycoglycerolipid (R10849, EC 2.7.8.20). Catalysed by lipoteichoic acid synthase: JNUCC6_07965.
N-Acetyl-D-glucosamine 6-phosphate <=> D-Glucosamine 6-phosphate. N-Acetyl-D-glucosamine 6-phosphate + H2O <=> D-Glucosamine 6-phosphate + Acetate (R02059, EC 3.5.1.25). Catalysed by N-acetylglucosamine-6-phosphate deacetylase: nagA (JNUCC6_02305), nagA (JNUCC6_08700).
N-Acetyl-D-glucosamine 6-phosphate <=> N-Acetyl-D-mannosamine 6-phosphate (R02087, EC 5.1.3.9). Catalysed by N-acylglucosamine-6-phosphate 2-epimerase: JNUCC6_03370.
N-Acetyl-D-glucosamine 6-phosphate <=> N-Acetylmuramic acid 6-phosphate. (R)-Lactate + N-Acetyl-D-glucosamine 6-phosphate <=> N-Acetylmuramic acid 6-phosphate + H2O (R08555, EC 4.2.1.126). Catalysed by N-acetylmuramic acid 6-phosphate etherase: murQ (JNUCC6_16235).
Lactosylceramide <=> Globotriaosylceramide. H2O + Globotriaosylceramide <=> D-Galactose + Lactosylceramide (R05961, EC 3.2.1.22). Catalysed by alpha-galactosidase: JNUCC6_21795; alpha-galactosidase: JNUCC6_21770.
CDP-diacylglycerol <=> Phosphatidylglycerophosphate. CDP-diacylglycerol + sn-Glycerol 3-phosphate <=> CMP + Phosphatidylglycerophosphate (R01801, EC 2.7.8.5). Catalysed by CDP-diacylglycerol---glycerol-3-phosphate 3-phosphatidyltransferase: pgsA (JNUCC6_20300).
Cardiolipin <=> Phosphatidylglycerol. 2 Phosphatidylglycerol <=> Cardiolipin + Glycerol (R07390, EC 2.7.8.-). Catalysed by cardiolipin synthase A/B: cls (JNUCC6_12860), cls (JNUCC6_18845).
D-Glucose 6-phosphate <=> D-Glucose. ATP + D-Glucose <=> ADP + D-Glucose 6-phosphate (R00299, EC 2.7.1.2). Catalysed by glucokinase: JNUCC6_02330.
D-Ornithine <=> 5-Amino-2-oxopentanoic acid. D-Ornithine + 2-Oxo acid <=> 5-Amino-2-oxopentanoic acid + D-Amino acid (R02459, EC 2.6.1.21). Catalysed by D-alanine transaminase: dat.
Glutathione <=> Cys-Gly. Glutathione + H2O <=> Cys-Gly + L-Glutamate (R00494, EC 3.4.19.13). Catalysed by gamma-glutamyltranspeptidase / glutathione hydrolase: JNUCC6_15975.
Cys-Gly <=> Glycine + L-Cysteine. Cys-Gly + H2O <=> L-Cysteine + Glycine (R00899, EC 3.4.11.1, 3.4.13.-). Catalysed by leucyl aminopeptidase: JNUCC6_10580; dipeptidase D: JNUCC6_04740.
Glutathione <=> (5-L-Glutamyl)-L-amino acid. Glutathione + L-Amino acid <=> Cys-Gly + (5-L-Glutamyl)-L-amino acid (R01262, EC 2.3.2.2). Catalysed by gamma-glutamyltranspeptidase / glutathione hydrolase: JNUCC6_15975.
R-S-Glutathione <=> R-S-Cysteinylglycine. R-S-Glutathione + H2O <=> R-S-Cysteinylglycine + L-Glutamate (R03916, EC 2.3.2.2). Catalysed by gamma-glutamyltranspeptidase / glutathione hydrolase: JNUCC6_15975.
R-S-Cysteinylglycine <=> S-Substituted L-cysteine. R-S-Cysteinylglycine + H2O <=> S-Substituted L-cysteine + Glycine (R04951, EC 3.4.11.1, 3.4.13.-). Catalysed by leucyl aminopeptidase: JNUCC6_10580; dipeptidase D: JNUCC6_04740.
Glutathione disulfide <=> Glutathione. Hydrogen peroxide + 2 Glutathione <=> Glutathione disulfide + 2 H2O (R00274, EC 1.11.1.9). Catalysed by glutathione peroxidase: JNUCC6_14530.
L-Fucose <=> L-Fuculose (R03163, EC 5.3.1.25, 5.3.1.3). Catalysed by L-fucose/D-arabinose isomerase: JNUCC6_08320.
L-Fuculose 1-phosphate <=> Glycerone phosphate. L-Fuculose 1-phosphate <=> Glycerone phosphate + (S)-Lactaldehyde (R02262, EC 4.1.2.17). Catalysed by L-fuculose-phosphate aldolase: JNUCC6_08330.
Nitroalkane <=> Nitrite. Ethylnitronate + Oxygen + Reduced FMN <=> Acetaldehyde + Nitrite + FMN + H2O (R00025, EC 1.13.12.16). Catalysed by nitronate monooxygenase: JNUCC6_21005.
Peptide <=> L-Proline. Peptide + H2O <=> L-Proline + Peptide (R00135, EC 3.4.11.5). Catalysed by proline iminopeptidase: JNUCC6_05780, JNUCC6_06845.
(R)-Malate <=> Pyruvate. (R)-Malate + NAD+ <=> Pyruvate + CO2 + NADH + H+ (R00215, EC 1.1.1.83). Catalysed by tartrate dehydrogenase/decarboxylase / D-malate dehydrogenase: JNUCC6_00810.
4-Hydroxy-2-oxoglutarate <=> Glyoxylate. 4-Hydroxy-2-oxoglutarate <=> Pyruvate + Glyoxylate (R00470, EC 4.1.3.42). Catalysed by 2-dehydro-3-deoxyphosphogluconate aldolase / (4S)-4-hydroxy-2-oxoglutarate aldolase: JNUCC6_09305, JNUCC6_16150.
L-Asparagine <=> L-Aspartate. L-Asparagine + H2O <=> L-Aspartate + Ammonia (R00485, EC 3.5.1.1). Catalysed by L-asparaginase: JNUCC6_21150.
L-Asparagine <=> L-Aspartate. ATP + L-Aspartate + L-Glutamine + H2O <=> AMP + Diphosphate + L-Asparagine + L-Glutamate (R00578, EC 6.3.5.4). Catalysed by asparagine synthase (glutamine-hydrolysing): asnB (JNUCC6_11960), asnB (JNUCC6_13535).
ITP <=> IDP. ITP + H2O <=> IDP + Orthophosphate (R00719, EC 3.6.1.73). Catalysed by inosine/xanthosine triphosphatase: JNUCC6_09940.
ITP <=> IMP. ITP + H2O <=> IMP + Diphosphate (R00720, EC 3.6.1.66). Catalysed by XTP/dITP diphosphohydrolase: JNUCC6_09345.
ITP <=> IDP. ATP + IDP <=> ADP + ITP (R00722, EC 2.7.4.6). Catalysed by nucleoside-diphosphate kinase: ndk.
Ethanol <=> Acetaldehyde. Ethanol + NAD+ <=> Acetaldehyde + NADH + H+ (R00754, EC 1.1.1.1). Catalysed by alcohol dehydrogenase: JNUCC6_09605.
D-Sorbitol <=> D-Fructose. D-Sorbitol + NAD+ <=> D-Fructose + NADH + H+ (R00875, EC 1.1.1.14). Catalysed by L-iditol 2-dehydrogenase: JNUCC6_01405.
D-Ribose <=> D-Ribose 5-phosphate. ATP + D-Ribose <=> ADP + D-Ribose 5-phosphate (R01051, EC 2.7.1.15). Catalysed by ribokinase: rbsK (JNUCC6_16630).
ADP-ribose <=> D-Ribose 5-phosphate. ADP-ribose + H2O <=> AMP + D-Ribose 5-phosphate (R01054, EC 3.6.1.13, 3.6.1.-). Catalysed by ADP-ribose diphosphatase: JNUCC6_20775.
O-Acetyl-L-homoserine <=> L-Homocysteine. O-Acetyl-L-homoserine + Hydrogen sulfide <=> L-Homocysteine + Acetate (R01287, EC 2.5.1.49). Catalysed by O-acetylhomoserine (thiol)-lyase: JNUCC6_16750.
2-Oxosuccinamate <=> Oxaloacetate. 2-Oxosuccinamate + H2O <=> Oxaloacetate + Ammonia (R00348, EC 3.5.1.3). Catalysed by omega-amidase: JNUCC6_17120.
Acyl-[acyl-carrier protein] <=> trans-2,3-Dehydroacyl-[acyl-carrier protein]. Acyl-[acyl-carrier protein] + NADP+ <=> trans-2,3-Dehydroacyl-[acyl-carrier protein] + NADPH + H+ (R01404, EC 1.3.1.10). Catalysed by enoyl-[acyl-carrier protein] reductase I: fabI.
D-Xylose <=> D-Xylonolactone. D-Xylose + NAD+ <=> D-Xylonolactone + NADH + H+ (R01429, EC 1.1.1.121, 1.1.1.175). Catalysed by D-xylose 1-dehydrogenase (NADP+, D-xylono-1,5-lactone-forming): JNUCC6_08335.
D-Xylose <=> D-Xylonolactone. D-Xylose + NADP+ <=> D-Xylonolactone + NADPH + H+ (R01430, EC 1.1.1.179). Catalysed by D-xylose 1-dehydrogenase (NADP+, D-xylono-1,5-lactone-forming): JNUCC6_08335.
Cob(I)alamin <=> Cobamide coenzyme. ATP + Cob(I)alamin <=> Triphosphate + Cobamide coenzyme (R01492, EC 2.5.1.17). Catalysed by cob(I)alamin adenosyltransferase: JNUCC6_17430; cob(I)alamin adenosyltransferase: JNUCC6_02665.
Deoxycytidine <=> dCMP. dCMP + H2O <=> Deoxycytidine + Orthophosphate (R01664, EC 3.1.3.5). Catalysed by 5'-nucleotidase: JNUCC6_10670.
Deoxycytidine <=> dCMP. ATP + Deoxycytidine <=> ADP + dCMP (R01666, EC 2.7.1.74). Catalysed by deoxyadenosine/deoxycytidine kinase: JNUCC6_14475.
(R)-S-Lactoylglutathione <=> (R)-Lactate. (R)-S-Lactoylglutathione + H2O <=> Glutathione + (R)-Lactate (R01736, EC 3.1.2.6). Catalysed by hydroxyacylglutathione hydrolase: JNUCC6_03260, JNUCC6_07950.
2-Keto-D-gluconic acid <=> D-Gluconic acid. D-Gluconic acid + FAD <=> 2-Keto-D-gluconic acid + FADH2 (R01741, EC 1.1.99.3). Catalysed by gluconate 2-dehydrogenase alpha chain: JNUCC6_13080; gluconate 2-dehydrogenase gamma chain: JNUCC6_13085.
O-Acetyl-L-homoserine <=> L-Homoserine. Acetyl-CoA + L-Homoserine <=> CoA + O-Acetyl-L-homoserine (R01776, EC 2.3.1.31). Catalysed by homoserine O-succinyltransferase/O-acetyltransferase: metA.
O-Acetyl-L-homoserine <=> L-Homocysteine. O-Acetyl-L-homoserine + Thiosulfate + Thioredoxin + H+ <=> L-Homocysteine + Sulfite + Thioredoxin disulfide + Acetate (R02026). Catalysed by cystathionine gamma-synthase: JNUCC6_00320; O-acetylhomoserine (thiol)-lyase: JNUCC6_16750.
Imidazole-4-acetaldehyde <=> Imidazole-4-acetate. Imidazole-4-acetaldehyde + NAD+ + H2O <=> Imidazole-4-acetate + NADH + H+ (R04065, EC 1.2.1.3). Catalysed by aldehyde dehydrogenase (NAD+): JNUCC6_00820, JNUCC6_01965, JNUCC6_12420, JNUCC6_18895, JNUCC6_20805.
(S)-Lactaldehyde <=> Methylglyoxal. (S)-Lactaldehyde + NADP+ <=> Methylglyoxal + NADPH + H+ (R02260, EC 1.1.1.283). Catalysed by methylglyoxal/glyoxal reductase: JNUCC6_11475, JNUCC6_22180.
Nicotinamide-beta-riboside <=> Nicotinamide. Nicotinamide-beta-riboside + Orthophosphate <=> Nicotinamide + alpha-D-Ribose 1-phosphate (R02294, EC 2.4.2.1). Catalysed by purine-nucleoside phosphorylase: JNUCC6_05030, JNUCC6_05055; purine-nucleoside phosphorylase: deoD.
Nicotinamide-beta-riboside <=> Nicotinamide D-ribonucleotide. Nicotinamide D-ribonucleotide + H2O <=> Nicotinamide-beta-riboside + Orthophosphate (R02323, EC 3.1.3.5). Catalysed by 5'-nucleotidase: JNUCC6_10670.
Nicotinamide D-ribonucleotide <=> NAD+. ATP + Nicotinamide D-ribonucleotide <=> Diphosphate + NAD+ (R00137, EC 2.7.7.18). Catalysed by nicotinate-nucleotide adenylyltransferase: JNUCC6_08485.
L-Rhamnose <=> L-Rhamnulose (R02437, EC 5.3.1.14). Catalysed by L-rhamnose isomerase: rhaA (JNUCC6_09135).
L-Rhamnulose <=> L-Rhamnulose 1-phosphate. ATP + L-Rhamnulose <=> ADP + L-Rhamnulose 1-phosphate (R03014, EC 2.7.1.5). Catalysed by rhamnulokinase: JNUCC6_08325, rhaB.
Deoxycytidine <=> Deoxyuridine. Deoxycytidine + H2O <=> Deoxyuridine + Ammonia (R02485, EC 3.5.4.5). Catalysed by cytidine deaminase: JNUCC6_08255.
Deoxyuridine <=> dUMP. ATP + Deoxyuridine <=> ADP + dUMP (R02099, EC 2.7.1.21). Catalysed by thymidine kinase: JNUCC6_17530.
Deoxyuridine <=> dUMP. dUMP + H2O <=> Deoxyuridine + Orthophosphate (R02102, EC 3.1.3.5). Catalysed by 5'-nucleotidase: JNUCC6_10670.
Deoxyuridine <=> Uracil. Deoxyuridine + Orthophosphate <=> Uracil + 2-Deoxy-D-ribose 1-phosphate (R02484, EC 2.4.2.2, 2.4.2.3, 2.4.2.1). Catalysed by pyrimidine-nucleoside phosphorylase: JNUCC6_20800; uridine phosphorylase: udp; purine-nucleoside phosphorylase: JNUCC6_05030, JNUCC6_05055; purine-nucleoside phosphorylase: deoD.
(R)-S-Lactoylglutathione <=> Methylglyoxal. (R)-S-Lactoylglutathione <=> Glutathione + Methylglyoxal (R02530, EC 4.4.1.5). Catalysed by lactoylglutathione lyase: JNUCC6_01305, JNUCC6_05750.
2-Deoxy-D-ribose 1-phosphate <=> 2-Deoxy-D-ribose 5-phosphate (R02749, EC 5.4.2.7). Catalysed by phosphopentomutase: deoB.
2-Deoxy-D-ribose 5-phosphate <=> D-Glyceraldehyde 3-phosphate. 2-Deoxy-D-ribose 5-phosphate <=> D-Glyceraldehyde 3-phosphate + Acetaldehyde (R01066, EC 4.1.2.4). Catalysed by deoxyribose-phosphate aldolase: deoC (JNUCC6_08370).
2-Deoxy-D-ribose 5-phosphate <=> Deoxyribose. 2-Deoxy-D-ribose 5-phosphate + ADP <=> Deoxyribose + ATP (R02750, EC 2.7.1.15). Catalysed by ribokinase: rbsK.
3-Oxoacyl-[acyl-carrier protein] <=> (3R)-3-Hydroxyacyl-[acyl-carrier protein]. (3R)-3-Hydroxyacyl-[acyl-carrier protein] + NADP+ <=> 3-Oxoacyl-[acyl-carrier protein] + NADPH + H+ (R02767, EC 1.1.1.100). Catalysed by 3-oxoacyl-[acyl-carrier protein] reductase: JNUCC6_00070, JNUCC6_00815, fabG, JNUCC6_05730, JNUCC6_14835, JNUCC6_19195, JNUCC6_20280.
(3R)-3-Hydroxyacyl-[acyl-carrier protein] <=> trans-2,3-Dehydroacyl-[acyl-carrier protein]. (3R)-3-Hydroxyacyl-[acyl-carrier protein] <=> trans-2,3-Dehydroacyl-[acyl-carrier protein] + H2O (R10208, EC 4.2.1.59). Catalysed by 3-hydroxyacyl-[acyl-carrier-protein] dehydratase: fabZ.
UDP-N-acetylmuramoyl-L-alanine <=> UDP-N-acetylmuramoyl-L-alanyl-D-glutamate. ATP + UDP-N-acetylmuramoyl-L-alanine + D-Glutamate <=> ADP + Orthophosphate + UDP-N-acetylmuramoyl-L-alanyl-D-glutamate (R02783, EC 6.3.2.9). Catalysed by UDP-N-acetylmuramoylalanine--D-glutamate ligase: JNUCC6_19515.
UDP-N-acetylmuramoyl-L-alanyl-D-glutamate <=> UDP-N-acetylmuramoyl-L-alanyl-gamma-D-glutamyl-L-lysine. ATP + UDP-N-acetylmuramoyl-L-alanyl-D-glutamate + L-Lysine <=> ADP + Orthophosphate + UDP-N-acetylmuramoyl-L-alanyl-gamma-D-glutamyl-L-lysine (R02786, EC 6.3.2.7). Catalysed by UDP-N-acetylmuramoyl-L-alanyl-D-glutamate-L-lysine ligase: JNUCC6_18910.
UDP-N-acetylmuramoyl-L-alanyl-gamma-D-glutamyl-L-lysine <=> UDPMurNAc(oyl-L-Ala-D-gamma-Glu-L-Lys-D-Ala-D-Ala). ATP + UDP-N-acetylmuramoyl-L-alanyl-gamma-D-glutamyl-L-lysine + D-Alanyl-D-alanine <=> ADP + Orthophosphate + UDPMurNAc(oyl-L-Ala-D-gamma-Glu-L-Lys-D-Ala-D-Ala) (R04573, EC 6.3.2.10). Catalysed by UDP-N-acetylmuramoyl-tripeptide--D-alanyl-D-alanine ligase: JNUCC6_12795.
UDPMurNAc(oyl-L-Ala-D-gamma-Glu-L-Lys-D-Ala-D-Ala) <=> MurAc(oyl-L-Ala-D-gamma-Glu-L-Lys-D-Ala-D-Ala)-diphospho-undecaprenol. UDPMurNAc(oyl-L-Ala-D-gamma-Glu-L-Lys-D-Ala-D-Ala) + di-trans,poly-cis-Undecaprenyl phosphate <=> UMP + MurAc(oyl-L-Ala-D-gamma-Glu-L-Lys-D-Ala-D-Ala)-diphospho-undecaprenol (R05629, EC 2.7.8.13). Catalysed by phospho-N-acetylmuramoyl-pentapeptide-transferase: JNUCC6_19510.
MurAc(oyl-L-Ala-D-gamma-Glu-L-Lys-D-Ala-D-Ala)-diphospho-undecaprenol <=> Undecaprenyl-diphospho-N-acetylmuramoyl-(N-acetylglucosamine)-L-alanyl-gamma-D-glutamyl-L-lysyl-D-alanyl-D-alanine. MurAc(oyl-L-Ala-D-gamma-Glu-L-Lys-D-Ala-D-Ala)-diphospho-undecaprenol + UDP-N-acetyl-alpha-D-glucosamine <=> Undecaprenyl-diphospho-N-acetylmuramoyl-(N-acetylglucosamine)-L-alanyl-gamma-D-glutamyl-L-lysyl-D-alanyl-D-alanine + UDP (R05662, EC 2.4.1.227). Catalysed by UDP-N-acetylglucosamine--N-acetylmuramyl-(pentapeptide) pyrophosphoryl-undecaprenol N-acetylglucosamine transferase: JNUCC6_00405.
XTP <=> Xanthosine 5'-phosphate. XTP + H2O <=> Xanthosine 5'-phosphate + Diphosphate (R02720, EC 3.6.1.66). Catalysed by XTP/dITP diphosphohydrolase: JNUCC6_09345.
Pantetheine <=> Pantetheine 4'-phosphate. ATP + Pantetheine <=> ADP + Pantetheine 4'-phosphate (R02971, EC 2.7.1.33). Catalysed by type III pantothenate kinase: JNUCC6_14180; type II pantothenate kinase: coaW.
3-Mercaptolactate <=> Mercaptopyruvate. 3-Mercaptolactate + NAD+ <=> Mercaptopyruvate + NADH + H+ (R03104, EC 1.1.1.27). Catalysed by L-lactate dehydrogenase: JNUCC6_14820.
UDP-N-acetylmuramoyl-L-alanine <=> UDP-N-acetylmuramate. ATP + UDP-N-acetylmuramate + L-Alanine <=> ADP + Orthophosphate + UDP-N-acetylmuramoyl-L-alanine (R03193, EC 6.3.2.8). Catalysed by UDP-N-acetylmuramate--alanine ligase: JNUCC6_09910.
O-Acetyl-L-homoserine <=> L-Cystathionine. O-Acetyl-L-homoserine + L-Cysteine <=> L-Cystathionine + Acetate (R03217, EC 2.5.1.48). Catalysed by cystathionine gamma-synthase: JNUCC6_00320.
4-Trimethylammoniobutanal <=> 4-Trimethylammoniobutanoate. 4-Trimethylammoniobutanal + NAD+ + H2O <=> 4-Trimethylammoniobutanoate + NADH + H+ (R03283, EC 1.2.1.3). Catalysed by aldehyde dehydrogenase (NAD+): JNUCC6_00820, JNUCC6_01965, JNUCC6_12420, JNUCC6_18895, JNUCC6_20805.
3-Hydroxyphenylacetate <=> 3,4-Dihydroxyphenylacetate. 3-Hydroxyphenylacetate + Oxygen + NADH + H+ <=> 3,4-Dihydroxyphenylacetate + NAD+ + H2O (R03299, EC 1.14.14.9). Catalysed by 4-hydroxyphenylacetate 3-monooxygenase: hpaB.
2',3'-Cyclic AMP <=> 3'-AMP. 2',3'-Cyclic AMP + H2O <=> 3'-AMP (R03537, EC 3.1.4.16). Catalysed by 2',3'-cyclic-nucleotide 2'-phosphodiesterase / 3'-nucleotidase: JNUCC6_16455; 2',3'-cyclic-nucleotide 2'-phosphodiesterase: JNUCC6_20320.
3'-AMP <=> Adenosine. 3'-AMP + H2O <=> Adenosine + Orthophosphate (R01562, EC 3.1.3.6). Catalysed by 2',3'-cyclic-nucleotide 2'-phosphodiesterase / 3'-nucleotidase: JNUCC6_16455.
2',3'-Cyclic UMP <=> 3'-UMP. 2',3'-Cyclic UMP + H2O <=> 3'-UMP (R03538, EC 3.1.4.16). Catalysed by 2',3'-cyclic-nucleotide 2'-phosphodiesterase / 3'-nucleotidase: JNUCC6_16455; 2',3'-cyclic-nucleotide 2'-phosphodiesterase: JNUCC6_20320.
3'-UMP <=> Uridine. 3'-UMP + H2O <=> Uridine + Orthophosphate (R01877, EC 3.1.3.6). Catalysed by 2',3'-cyclic-nucleotide 2'-phosphodiesterase / 3'-nucleotidase: JNUCC6_16455.
Carbamate <=> Carbamoyl phosphate. ATP + Carbamate <=> ADP + Carbamoyl phosphate (R01395, EC 6.3.5.5). Catalysed by carbamoyl-phosphate synthase large subunit: carB; carbamoyl-phosphate synthase small subunit: carA.
D-Allose 6-phosphate <=> D-Allulose 6-phosphate (R09030, EC 5.3.1.6). Catalysed by ribose 5-phosphate isomerase B: rpiB.
L-Selenocysteine <=> L-Alanine + Hydrogen selenide. L-Selenocysteine + Reduced acceptor <=> Hydrogen selenide + L-Alanine + Acceptor (R03599, EC 4.4.1.16). Catalysed by cysteine desulfurase / selenocysteine lyase: JNUCC6_10695.
Phylloquinone <=> Phylloquinol. Phylloquinone + NADH + H+ <=> Phylloquinol + NAD+ (R03816, EC 1.6.5.2). Catalysed by NAD(P)H dehydrogenase (quinone): JNUCC6_02065.
Glutaminyl-tRNA <=> L-Glutamyl-tRNA(Gln). Glutaminyl-tRNA + L-Glutamate + Orthophosphate + ADP <=> L-Glutamyl-tRNA(Gln) + L-Glutamine + ATP + H2O (R03905, EC 6.3.5.7). Catalysed by aspartyl-tRNA(Asn)/glutamyl-tRNA(Gln) amidotransferase subunit A: JNUCC6_01115, gatA (JNUCC6_12125); aspartyl-tRNA(Asn)/glutamyl-tRNA(Gln) amidotransferase subunit B: gatB (JNUCC6_12120); aspartyl-tRNA(Asn)/glutamyl-tRNA(Gln) amidotransferase subunit C: gatC (JNUCC6_12130).
L-Glutamyl-tRNA(Gln) <=> L-Glutamate. ATP + L-Glutamate + tRNA(Gln) <=> AMP + Diphosphate + L-Glutamyl-tRNA(Gln) (R03651, EC 6.1.1.24). Catalysed by nondiscriminating glutamyl-tRNA synthetase: JNUCC6_15285.
2',3'-Cyclic CMP <=> 3'-CMP. 2',3'-Cyclic CMP + H2O <=> 3'-CMP (R03929, EC 3.1.4.16). Catalysed by 2',3'-cyclic-nucleotide 2'-phosphodiesterase / 3'-nucleotidase: JNUCC6_16455; 2',3'-cyclic-nucleotide 2'-phosphodiesterase: JNUCC6_20320.
3'-CMP <=> Cytidine. 3'-CMP + H2O <=> Cytidine + Orthophosphate (R02370, EC 3.1.3.6). Catalysed by 2',3'-cyclic-nucleotide 2'-phosphodiesterase / 3'-nucleotidase: JNUCC6_16455.
alpha-D-Galactosyl-(1->4)-beta-D-galactosyl-(1->4)-beta-D-glucosyl-(1<->1)-ceramide <=> Lactosylceramide. alpha-D-Galactosyl-(1->4)-beta-D-galactosyl-(1->4)-beta-D-glucosyl-(1<->1)-ceramide + H2O <=> D-Galactose + Lactosylceramide (R03618, EC 3.2.1.22). Catalysed by alpha-galactosidase: JNUCC6_21795; alpha-galactosidase: JNUCC6_21770.
2-Methylbut-2-enoyl-CoA <=> (S)-2-Methylbutanoyl-CoA. (S)-2-Methylbutanoyl-CoA + Acceptor <=> 2-Methylbut-2-enoyl-CoA + Reduced acceptor (R03172, EC 1.3.8.1, 1.3.8.7). Catalysed by butyryl-CoA dehydrogenase: JNUCC6_17465; acyl-CoA dehydrogenase: JNUCC6_01415, JNUCC6_09230, JNUCC6_10010.
GM3 <=> Lactosylceramide. Lactosylceramide + N-Acetylneuraminate <=> GM3 + H2O (R03491, EC 3.2.1.18). Catalysed by sialidase-1: JNUCC6_03355.
5-Hydroxyindoleacetaldehyde <=> 5-Hydroxyindoleacetate. 5-Hydroxyindoleacetaldehyde + NAD+ + H2O <=> 5-Hydroxyindoleacetate + H+ + NADH (R04903, EC 1.2.1.3). Catalysed by aldehyde dehydrogenase (NAD+): JNUCC6_00820, JNUCC6_01965, JNUCC6_12420, JNUCC6_18895, JNUCC6_20805.
L-Selenocysteine <=> L-Selenocystathionine. O-Phosphorylhomoserine + L-Selenocysteine <=> L-Selenocystathionine + Orthophosphate (R04944, EC 2.5.1.48). Catalysed by cystathionine gamma-synthase: JNUCC6_00320.
L-Selenocystathionine <=> Selenohomocysteine. L-Selenocystathionine + H2O <=> Selenohomocysteine + Ammonia + Pyruvate (R04941, EC 4.4.1.13). Catalysed by cysteine-S-conjugate beta-lyase: metC; cysteine-S-conjugate beta-lyase: JNUCC6_10510.
Selenohomocysteine <=> L-Selenomethionine. Selenohomocysteine + 5-Methyltetrahydropteroyltri-L-glutamate <=> L-Selenomethionine + Tetrahydropteroyltri-L-glutamate (R09365, EC 2.1.1.13, 2.1.1.14). Catalysed by 5-methyltetrahydrofolate--homocysteine methyltransferase: metH; 5-methyltetrahydropteroyltriglutamate--homocysteine methyltransferase: metE; methionine synthase / methylenetetrahydrofolate reductase (NADH): JNUCC6_12365.
L-Selenomethionine <=> Selenomethionyl-tRNA(Met). ATP + L-Selenomethionine + tRNA(Met) <=> AMP + Diphosphate + Selenomethionyl-tRNA(Met) (R04773, EC 6.1.1.10). Catalysed by methionyl-tRNA synthetase: JNUCC6_06920, metG (JNUCC6_14365).
L-Selenocysteine <=> L-Selenocystathionine. O-Succinyl-L-homoserine + L-Selenocysteine <=> L-Selenocystathionine + Succinate (R04946, EC 2.5.1.48). Catalysed by cystathionine gamma-synthase: JNUCC6_00320.
2',3'-Cyclic GMP <=> Guanosine 3'-phosphate. 2',3'-Cyclic GMP + H2O <=> Guanosine 3'-phosphate (R05135, EC 3.1.4.16). Catalysed by 2',3'-cyclic-nucleotide 2'-phosphodiesterase / 3'-nucleotidase: JNUCC6_16455; 2',3'-cyclic-nucleotide 2'-phosphodiesterase: JNUCC6_20320.
Guanosine 3'-phosphate <=> Guanosine. Guanosine 3'-phosphate + H2O <=> Guanosine + Orthophosphate (R02148, EC 3.1.3.6). Catalysed by 2',3'-cyclic-nucleotide 2'-phosphodiesterase / 3'-nucleotidase: JNUCC6_16455.
trans-3-Chloroacrylic acid <=> trans-3-Chloroallyl aldehyde. trans-3-Chloroallyl aldehyde + H2O <=> trans-3-Chloroacrylic acid + 2 H+ (R05237, EC 1.2.1.3). Catalysed by aldehyde dehydrogenase (NAD+): JNUCC6_00820, JNUCC6_01965, JNUCC6_12420, JNUCC6_18895, JNUCC6_20805.
trans-3-Chloroallyl aldehyde <=> trans-3-Chloro-2-propene-1-ol. trans-3-Chloro-2-propene-1-ol + NAD+ <=> trans-3-Chloroallyl aldehyde + NADH + H+ (R05233, EC 1.1.1.1). Catalysed by alcohol dehydrogenase: JNUCC6_09605.
cis-3-Chloroacrylic acid <=> cis-3-Chloroallyl aldehyde. cis-3-Chloroallyl aldehyde + H2O <=> cis-3-Chloroacrylic acid + 2 H+ (R05238, EC 1.2.1.3). Catalysed by aldehyde dehydrogenase (NAD+): JNUCC6_00820, JNUCC6_01965, JNUCC6_12420, JNUCC6_18895, JNUCC6_20805.
cis-3-Chloroallyl aldehyde <=> cis-3-Chloro-2-propene-1-ol. cis-3-Chloro-2-propene-1-ol + NAD+ <=> cis-3-Chloroallyl aldehyde + NADH + H+ (R05234, EC 1.1.1.1). Catalysed by alcohol dehydrogenase: JNUCC6_09605.
Chloroacetic acid <=> Chloroacetaldehyde. Chloroacetaldehyde + NAD+ + H2O <=> Chloroacetic acid + NADH + H+ (R05286, EC 1.2.1.3). Catalysed by aldehyde dehydrogenase (NAD+): JNUCC6_00820, JNUCC6_01965, JNUCC6_12420, JNUCC6_18895, JNUCC6_20805.
Chloroacetic acid <=> Glycolate. Chloroacetic acid + H2O <=> Glycolate + Hydrochloric acid (R05287, EC 3.8.1.2). Catalysed by 2-haloacid dehalogenase: JNUCC6_01385, JNUCC6_13740.
4-Chlorocatechol <=> 5-Chloro-2-hydroxymuconic semialdehyde. 4-Chlorocatechol + Oxygen <=> 5-Chloro-2-hydroxymuconic semialdehyde (R05406, EC 1.13.11.2). Catalysed by catechol 2,3-dioxygenase: JNUCC6_13005, JNUCC6_19665.
Cobalt-precorrin 3 <=> Cobalt-precorrin 4. Cobalt-precorrin 3 + S-Adenosyl-L-methionine <=> Cobalt-precorrin 4 + S-Adenosyl-L-homocysteine (R05809, EC 2.1.1.131). Catalysed by precorrin-3B C17-methyltransferase / cobalt-factor III methyltransferase: JNUCC6_15715.
(R,R)-Tartaric acid <=> 2-Hydroxy-3-oxosuccinate. (R,R)-Tartaric acid + NAD+ <=> 2-Hydroxy-3-oxosuccinate + NADH + H+ (R06180, EC 1.1.1.93). Catalysed by tartrate dehydrogenase/decarboxylase / D-malate dehydrogenase: JNUCC6_00810.
(R)-Lipoate <=> Lipoyl-AMP. ATP + (R)-Lipoate <=> Diphosphate + Lipoyl-AMP (R07770, EC 6.3.1.20). Catalysed by lipoate---protein ligase: JNUCC6_11200.
(S)-2-Aminobutanoate <=> 2-Oxobutanoate. (S)-2-Aminobutanoate + 2-Oxoglutarate <=> 2-Oxobutanoate + L-Glutamate (R10991, EC 2.6.1.42). Catalysed by branched-chain amino acid aminotransferase: ilvE.
(R)-Lipoate <=> Enzyme N6-(lipoyl)lysine. ATP + (R)-Lipoate + [Lipoyl-carrier protein]-L-lysine <=> Protein N6-(lipoyl)lysine + AMP + Diphosphate (R11143, EC 6.3.1.20). Catalysed by lipoate---protein ligase: JNUCC6_11200.
Acyl-[acyl-carrier protein] <=> Acyl phosphate. Acyl-[acyl-carrier protein] + Orthophosphate <=> Acyl phosphate + Acyl-carrier protein (R12240, EC 2.3.1.274). Catalysed by phosphate acyltransferase: plsX (JNUCC6_19785).
(R)-Lipoate <=> Lipoylprotein. ATP + (R)-Lipoate + Glycine cleavage system H <=> Lipoylprotein + AMP + Diphosphate (R12433, EC 6.3.1.20). Catalysed by lipoate---protein ligase: JNUCC6_11200.
Dihydrolipoate <=> Dihydrolipoyl-AMP. ATP + Dihydrolipoate <=> Dihydrolipoyl-AMP + Diphosphate (R12434). Catalysed by lipoate---protein ligase: JNUCC6_11200.
Acyl-[acyl-carrier protein] + Malonyl-[acyl-carrier protein] <=> 3-Oxoacyl-[acyl-carrier protein] + CO2 + Acyl-carrier protein (R02768, EC 2.3.1.179). Catalysed by 3-oxoacyl-[acyl-carrier-protein] synthase II: fabF.

[Other genes on the map]
atpB (JNUCC6_17610): F0F1 ATP synthase subunit A [K02108]
atpF (JNUCC6_17620): F0F1 ATP synthase subunit B [K02109]
atpE (JNUCC6_17615): F0F1 ATP synthase subunit C [K02110]
JNUCC6_17630: F0F1 ATP synthase subunit alpha [K02111; EC 7.1.2.2, 7.2.2.1]
atpD (JNUCC6_17640): F0F1 ATP synthase subunit beta [K02112; EC 7.1.2.2, 7.2.2.1]
JNUCC6_17625: F0F1 ATP synthase subunit delta [K02113]
JNUCC6_17645: F0F1 ATP synthase subunit epsilon [K02114]
JNUCC6_17635: F0F1 ATP synthase subunit gamma [K02115]
ctaD (JNUCC6_19320): cytochrome c oxidase subunit I [K02274; EC 7.1.1.9]
JNUCC6_21545: b(o/a)3-type cytochrome-c oxidase subunit 1 [K02274; EC 7.1.1.9]
coxB (JNUCC6_19315): cytochrome c oxidase subunit II [K02275; EC 7.1.1.9]
JNUCC6_21550: cytochrome B5 [K02275; EC 7.1.1.9]
JNUCC6_19325: cytochrome (ubi)quinol oxidase subunit III [K02276; EC 7.1.1.9]
JNUCC6_19330: cytochrome C oxidase subunit IV family protein [K02277; EC 7.1.1.9]
JNUCC6_08360: fucose isomerase [K02431; EC 5.1.3.29]
JNUCC6_08705: glucosamine-6-phosphate deaminase [K02564; EC 3.5.99.6]
JNUCC6_09865: penicillin-binding protein [K03693]
JNUCC6_10600: NAD(P)/FAD-dependent oxidoreductase [K03885; EC 1.6.5.9]
JNUCC6_10625: NAD(P)/FAD-dependent oxidoreductase [K03885; EC 1.6.5.9]
JNUCC6_21330: ubiquinol-cytochrome c reductase iron-sulfur subunit [K03886; EC 7.1.1.8]
JNUCC6_21335: cytochrome b6 [K03887; EC 7.1.1.8]
JNUCC6_21340: c-type cytochrome [K03888; EC 7.1.1.8]
JNUCC6_21455: penicillin-binding protein [K05366; EC 2.4.99.28, 3.4.16.4]
JNUCC6_11810: D-alanyl-D-alanine carboxypeptidase [K07258; EC 3.4.16.4]
JNUCC6_14520: D-alanyl-D-alanine carboxypeptidase [K07258; EC 3.4.16.4]
JNUCC6_20855: D-alanyl-D-alanine carboxypeptidase [K07258; EC 3.4.16.4]
dacB (JNUCC6_09065): D-alanyl-D-alanine carboxypeptidase/D-alanyl-D-alanine-endopeptidase [K07259; EC 3.4.16.4, 3.4.21.-]
vanY (JNUCC6_04765): VanY-A/VanY-F/VanY-M family D-Ala-D-Ala carboxypeptidase [K07260; EC 3.4.17.14]
JNUCC6_12865: M15 family metallopeptidase [K07260; EC 3.4.17.14]
JNUCC6_19505: stage V sporulation protein D [K08384]
JNUCC6_00620: penicillin-binding protein [K08724]
JNUCC6_19500: PASTA domain-containing protein [K08724]
JNUCC6_17115: pyridoxal phosphate-dependent aminotransferase [K08969; EC 2.6.1.117]
JNUCC6_10530: penicillin-binding protein [K18770; EC 2.4.99.28, 3.4.16.4]
JNUCC6_17365: PBP1A family penicillin-binding protein [K21464; EC 2.4.99.28, 3.4.16.4]
JNUCC6_08020: penicillin-binding protein 2 [K21465]

[Modules complete in this genome]
Lysine biosynthesis, DAP dehydrogenase pathway, aspartate => lysine (M00526)
Lysine biosynthesis, DAP aminotransferase pathway, aspartate => lysine (M00527)
Valine/isoleucine biosynthesis, pyruvate => valine / 2-oxobutanoate => isoleucine (M00019)
Cysteine biosynthesis, serine => cysteine (M00021)
Shikimate pathway, phosphoenolpyruvate + erythrose-4P => chorismate (M00022)
Tryptophan biosynthesis, chorismate => tryptophan (M00023)
Riboflavin biosynthesis, plants and bacteria, GTP => riboflavin/FMN/FAD (M00125)
Tetrahydrofolate biosynthesis, GTP => THF (M00126)
Histidine biosynthesis, PRPP => histidine (M00026)
Ornithine biosynthesis, glutamate => ornithine (M00028)
De novo purine biosynthesis, PRPP + glutamine => IMP (M00048)
Adenine ribonucleotide biosynthesis, IMP => ADP,ATP (M00049)
Guanine ribonucleotide biosynthesis, IMP => GDP,GTP (M00050)
Pyrimidine ribonucleotide biosynthesis, UMP => UDP/UTP,CDP/CTP (M00052)
Deoxyribonucleotide biosynthesis, ADP/GDP/CDP/UDP => dATP/dGTP/dCTP/dUTP (M00053)
beta-Oxidation, acyl-CoA synthesis (M00086)
Polyamine biosynthesis, arginine => agmatine => putrescine => spermidine (M00133)
C1-unit interconversion, prokaryotes (M00140)
Histidine degradation, histidine => N-formiminoglutamate => glutamate (M00045)
Citrate cycle, first carbon oxidation, oxaloacetate => 2-oxoglutarate (M00010)
Citrate cycle, second carbon oxidation, 2-oxoglutarate => oxaloacetate (M00011)
Glyoxylate cycle (M00012)
Glycolysis, core module involving three-carbon compounds (M00002)
Gluconeogenesis, oxaloacetate => fructose-6P (M00003)
PRPP biosynthesis, ribose-5P => PRPP (M00005)
NAD biosynthesis, aspartate => quinolinate => NAD (M00115)
Pantothenate biosynthesis, valine/L-aspartate => pantothenate (M00119)
Lysine biosynthesis, acetyl-DAP pathway, aspartate => lysine (M00525)
Pentose phosphate pathway, non-oxidative phase, fructose-6P => ribose-5P (M00007)
Citrate cycle (TCA cycle, Krebs cycle) (M00009)
Proline biosynthesis, glutamate => proline (M00015)
Methionine biosynthesis, aspartate => homoserine => methionine (M00017)
Threonine biosynthesis, aspartate => homoserine => threonine (M00018)
Coenzyme A biosynthesis, pantothenate => CoA (M00120)
Cytochrome bc1 complex respiratory unit (M00151)
Cytochrome c oxidase, prokaryotes (M00155)
Glycine cleavage system (M00621)
Cytochrome aa3-600 menaquinol oxidase (M00416)
Isoleucine biosynthesis, threonine => 2-oxobutanoate => isoleucine (M00570)
F-type ATPase, prokaryotes and chloroplasts (M00157)
Leucine biosynthesis, 2-oxoisovalerate => 2-oxoisocaproate (M00432)
Fatty acid biosynthesis, initiation (M00082)
Fatty acid biosynthesis, elongation (M00083)
Pyruvate oxidation, pyruvate => acetyl-CoA (M00307)
Cysteine biosynthesis, methionine => cysteine (M00609)
beta-Oxidation (M00087)
Phosphatidylcholine (PC) biosynthesis, PE => PC (M00091)
Phosphatidylethanolamine (PE) biosynthesis, PA => PS => PE (M00093)
Arginine biosynthesis, ornithine => arginine (M00844)
Lipoic acid biosynthesis, animals and bacteria, octanoyl-ACP => dihydrolipoyl-H => dihydrolipoyl-E2 (M00883)
Pyrimidine deoxyribonucleotide biosynthesis, UDP => dTTP (M00938)
Proline degradation, proline => glutamate (M00970)
Proline metabolism (M00972)
Heme biosynthesis, bacteria, glutamyl-tRNA => coproporphyrin III => heme (M00926)
UDP-GlcNAc biosynthesis, prokaryotes, Fru-6P => UDP-GlcNAc (M00909)
Pyridoxal phosphate biosynthesis, R5P + glyceraldehyde-3P + glutamine => pyridoxal-P (M00916)
Thiamine salvage pathway, HMP/HET => TMP (M00899)
UDP-MurNAc biosynthesis, Fru-6P => UDP-MurNAc (M00995)
UDP-ManNAcA biosynthesis, UDP-GlcNAc => UDP-ManNAcA (M01014)

[Related pathways]
Glycolysis / Gluconeogenesis; Citrate cycle (TCA cycle); Pentose phosphate pathway; Pentose and glucuronate interconversions; Fructose and mannose metabolism; Galactose metabolism; Ascorbate and aldarate metabolism; Fatty acid biosynthesis; Fatty acid degradation; Steroid biosynthesis; Ubiquinone and other terpenoid-quinone biosynthesis; Oxidative phosphorylation; Arginine biosynthesis; Purine metabolism; Pyrimidine metabolism; Alanine, aspartate and glutamate metabolism; Glycine, serine and threonine metabolism; Monobactam biosynthesis; Cysteine and methionine metabolism; Valine, leucine and isoleucine degradation; Valine, leucine and isoleucine biosynthesis; Lysine biosynthesis; Lysine degradation; Arginine and proline metabolism; Carbapenem biosynthesis; Histidine metabolism; Tyrosine metabolism; Phenylalanine metabolism; Chlorocyclohexane and chlorobenzene degradation; Benzoate degradation; Tryptophan metabolism; Phenylalanine, tyrosine and tryptophan biosynthesis; Novobiocin biosynthesis; beta-Alanine metabolism; Taurine and hypotaurine metabolism; Selenocompound metabolism; Cyanoamino acid metabolism; D-Amino acid metabolism; Glutathione metabolism; Starch and sucrose metabolism; Other glycan degradation; Amino sugar and nucleotide sugar metabolism; Streptomycin biosynthesis; O-Antigen nucleotide sugar biosynthesis; O-Antigen repeat unit biosynthesis; Exopolysaccharide biosynthesis; Peptidoglycan biosynthesis; Teichoic acid biosynthesis; Glycerolipid metabolism; Inositol phosphate metabolism; Glycerophospholipid metabolism; alpha-Linolenic acid metabolism; Sphingolipid metabolism; Pyruvate metabolism; Xylene degradation; Chloroalkane and chloroalkene degradation; Naphthalene degradation; Glyoxylate and dicarboxylate metabolism; Propanoate metabolism; Styrene degradation; Butanoate metabolism; C5-Branched dibasic acid metabolism; One carbon pool by folate; Methane metabolism; Carbon fixation by Calvin cycle; Other carbon fixation pathways; Thiamine metabolism; Riboflavin metabolism; Vitamin B6 metabolism; Nicotinate and nicotinamide metabolism; Pantothenate and CoA biosynthesis; Biotin metabolism; Lipoic acid metabolism; Folate biosynthesis; Porphyrin metabolism; Terpenoid backbone biosynthesis; Pinene, camphor and geraniol degradation; Sesquiterpenoid and triterpenoid biosynthesis; Nitrogen metabolism; Sulfur metabolism; Biosynthesis of various plant secondary metabolites; Biosynthesis of siderophore group nonribosomal peptides
